One subsystem of Lreu (Lactobacillus_reuteri_MM41A_GEM), a genome-scale metabolic model of Limosilactobacillus reuteri: 19 reactions and 4 genes.
The model file names no subsystems; reactions are grouped by the subsystem or pathway that their identifiers have in BiGG, VMH, KEGG or MetaCyc, so a group may be only a fragment of its pathway.

1. Fatty acid biosynthesis (n-C10:0)
   Acetoacetyl-ACP + 11 H+ + 3 Malonyl-[acyl-carrier protein] + 8 NADPH → 3 Acyl carrier protein + 3 CO2 + Decanoyl-ACP (n-C10:0ACP) + 4 H2O + 8 NADP+  (cytosol)
   Genes: G_MBLCLPDI_01084

2. Fatty acid biosynthesis (n-C12:0)
   Decanoyl-ACP (n-C10:0ACP) + 3 H+ + Malonyl-[acyl-carrier protein] + 2 NADPH → Acyl carrier protein + CO2 + Dodecanoyl-ACP (n-C12:0ACP) + H2O + 2 NADP+  (cytosol)
   Genes: G_MBLCLPDI_01084

3. Fatty acid biosynthesis (n-C14:0)
   Dodecanoyl-ACP (n-C12:0ACP) + 3 H+ + Malonyl-[acyl-carrier protein] + 2 NADPH → Acyl carrier protein + CO2 + H2O + Myristoyl-ACP (n-C14:0ACP) + 2 NADP+  (cytosol)
   Genes: G_MBLCLPDI_01084

4. Fatty acid biosynthesis (n-C16:0)
   3 H+ + Malonyl-[acyl-carrier protein] + Myristoyl-ACP (n-C14:0ACP) + 2 NADPH → Acyl carrier protein + CO2 + H2O + 2 NADP+ + Palmitoyl-ACP (n-C16:0ACP)  (cytosol)
   Genes: G_MBLCLPDI_01084

5. Fatty acid biosynthesis (n-C18:0)
   3 H+ + Malonyl-[acyl-carrier protein] + 2 NADPH + Palmitoyl-ACP (n-C16:0ACP) → Acyl carrier protein + CO2 + H2O + 2 NADP+ + Octadecanoyl-ACP (n-C18:0ACP)  (cytosol)
   Genes: G_MBLCLPDI_01084

6. Fatty acid biosynthesis (n-C18:1)
   2 H+ + Malonyl-[acyl-carrier protein] + NADPH + Palmitoyl-ACP (n-C16:0ACP) → Acyl carrier protein + CO2 + H2O + NADP+ + Cis-octadec-11-enoyl-[acyl-carrier protein] (n-C18:1)  (cytosol)
   Genes: G_MBLCLPDI_01084

7. KAS HP2
   2 H+ + Malonyl-[acyl-carrier protein] + NADPH + Palmitoyl-ACP (n-C16:0ACP) → (R)-3-Hydroxyoctadecanoyl-[acyl-carrier protein] + Acyl carrier protein + CO2 + NADP+  (cytosol)
   Genes: G_MBLCLPDI_01084

8. Fatty acid biosynthesis (n-C16:1)
   2 H+ + Malonyl-[acyl-carrier protein] + Myristoyl-ACP (n-C14:0ACP) + NADPH → Acyl carrier protein + CO2 + H2O + Cis-hexadec-9-enoyl-[acyl-carrier protein] (n-C16:1) + NADP+  (cytosol)
   Genes: G_MBLCLPDI_01084

9. KAS HP
   2 H+ + Malonyl-[acyl-carrier protein] + Myristoyl-ACP (n-C14:0ACP) + NADPH → R-3-hydroxypalmitoyl-[acyl-carrier protein] + Acyl carrier protein + CO2 + NADP+  (cytosol)
   Genes: G_MBLCLPDI_01084

10. Fatty acid biosynthesis (n-C14:1)
   Dodecanoyl-ACP (n-C12:0ACP) + 2 H+ + Malonyl-[acyl-carrier protein] + NADPH → Acyl carrier protein + CO2 + H2O + NADP+ + Cis-tetradec-7-enoyl-[acyl-carrier protein] (n-C14:1)  (cytosol)
   Genes: G_MBLCLPDI_01084

11. B-ketoacyl synthetase (Iso-C14:0), EC 2.3.1.41
   14 H+ + Isobutyryl-CoA + 5 Malonyl-CoA + 10 NADPH → 5 CO2 + 6 CoA + Fatty acid (Iso-C14:0) + 4 H2O + 10 NADP+  (cytosol)
   Genes: (G_MBLCLPDI_01077 and G_MBLCLPDI_01083 and G_MBLCLPDI_01084) or (G_MBLCLPDI_01081 and G_MBLCLPDI_01083 and G_MBLCLPDI_01084)

12. B-ketoacyl synthetase (Iso-C17:0), EC 2.3.1.41
   17 H+ + Isovaleryl-CoA + 6 Malonyl-CoA + 12 NADPH → 6 CO2 + 7 CoA + Fatty acid (Iso-C17:0) + 5 H2O + 12 NADP+  (cytosol)
   Genes: (G_MBLCLPDI_01077 and G_MBLCLPDI_01083 and G_MBLCLPDI_01084) or (G_MBLCLPDI_01081 and G_MBLCLPDI_01083 and G_MBLCLPDI_01084)

13. B-ketoacyl synthetase (Anteiso-C17:0), EC 2.3.1.41
   2-Methylbutanoyl-CoA + 17 H+ + 6 Malonyl-CoA + 12 NADPH → 6 CO2 + 7 CoA + Fatty acid (Anteiso-C17:0) + 5 H2O + 12 NADP+  (cytosol)
   Genes: (G_MBLCLPDI_01077 and G_MBLCLPDI_01083 and G_MBLCLPDI_01084) or (G_MBLCLPDI_01081 and G_MBLCLPDI_01083 and G_MBLCLPDI_01084)

14. B-ketoacyl synthetase (octadecanoate), EC 2.3.1.41
   Acetyl-CoA + 23 H+ + 8 Malonyl-CoA + 16 NADPH → 8 CO2 + 9 CoA + 7 H2O + 16 NADP+ + Octadecanoate (n-C18:0)  (cytosol)
   Genes: (G_MBLCLPDI_01077 and G_MBLCLPDI_01083 and G_MBLCLPDI_01084) or (G_MBLCLPDI_01081 and G_MBLCLPDI_01083 and G_MBLCLPDI_01084)

15. B-ketoacyl synthetase (n-C18:1)
   Acetyl-CoA + 22 H+ + 8 Malonyl-CoA + 15 NADPH → 8 CO2 + 9 CoA + 7 H2O + 15 NADP+ + Octadecenoate (n-C18:1)  (cytosol)
   Genes: (G_MBLCLPDI_01077 and G_MBLCLPDI_01083 and G_MBLCLPDI_01084) or (G_MBLCLPDI_01081 and G_MBLCLPDI_01083 and G_MBLCLPDI_01084)

16. B-ketoacyl synthetase (Iso-C15:0), EC 2.3.1.41
   14 H+ + Isovaleryl-CoA + 5 Malonyl-CoA + 10 NADPH → 5 CO2 + 6 CoA + Fatty acid (Iso-C15:0) + 4 H2O + 10 NADP+  (cytosol)
   Genes: (G_MBLCLPDI_01077 and G_MBLCLPDI_01083 and G_MBLCLPDI_01084) or (G_MBLCLPDI_01081 and G_MBLCLPDI_01083 and G_MBLCLPDI_01084)

17. B-ketoacyl synthetase (Anteiso-C15:0), EC 2.3.1.41
   2-Methylbutanoyl-CoA + 14 H+ + 5 Malonyl-CoA + 10 NADPH → 5 CO2 + 6 CoA + Fatty acid (Anteiso-C15:0) + 4 H2O + 10 NADP+  (cytosol)
   Genes: (G_MBLCLPDI_01077 and G_MBLCLPDI_01083 and G_MBLCLPDI_01084) or (G_MBLCLPDI_01081 and G_MBLCLPDI_01083 and G_MBLCLPDI_01084)

18. B-ketoacyl synthetase (Iso-C16:0), EC 2.3.1.41
   17 H+ + Isobutyryl-CoA + 6 Malonyl-CoA + 12 NADPH → 6 CO2 + 7 CoA + Fatty acid (iso-C16:0) + 5 H2O + 12 NADP+  (cytosol)
   Genes: (G_MBLCLPDI_01077 and G_MBLCLPDI_01083 and G_MBLCLPDI_01084) or (G_MBLCLPDI_01081 and G_MBLCLPDI_01083 and G_MBLCLPDI_01084)

19. B-ketoacyl synthetase (n-C16:1)
   Acetyl-CoA + 19 H+ + 7 Malonyl-CoA + 13 NADPH → 7 CO2 + 8 CoA + 6 H2O + Hexadecenoate (n-C16:1) + 13 NADP+  (cytosol)
   Genes: (G_MBLCLPDI_01077 and G_MBLCLPDI_01083 and G_MBLCLPDI_01084) or (G_MBLCLPDI_01081 and G_MBLCLPDI_01083 and G_MBLCLPDI_01084)

Genes: G_MBLCLPDI_01084, G_MBLCLPDI_01077, G_MBLCLPDI_01083, G_MBLCLPDI_01081

Subsystem: Fatty acid synthesis